One subsystem of Gut microbiome atlas model msp_0946, a genome-scale metabolic model of Collinsella intestinalis (metagenomic species pangenome msp_0946): 22 reactions.
The model file names no subsystems; reactions are grouped by the subsystem or pathway that their identifiers have in BiGG, VMH, KEGG or MetaCyc, so a group may be only a fragment of its pathway.

- 2 5-Aminolevulinate -> 2 H2O + H+ + Porphobilinogen in the cytosol. 5-Aminolevulinate hydro-lyase(adding 5-aminolevulinate and (EC 4.2.1.24), no gene assigned.
- H2O + 4 Porphobilinogen -> 4 NH3 + Hydroxymethylbilane in the cytosol. Porphobilinogen ammonia-lyase (polymerizing) (EC 2.5.1.61, 4.3.1.8), no gene assigned.
- Hydroxymethylbilane <-> H2O + UroporphyrinogenIII in the cytosol. Hydroxymethylbilane hydro-lyase(cyclizing) (EC 4.2.1.75), no gene assigned.
- Protoporphyrin + Fe2+ -> Heme + 2 H+ in the cytosol. Protoporphyrin ferro-lyase (EC 4.99.1.1), no gene assigned.
- 5-Aminolevulinate <-> L-Glutamate1-semialdehyde in the cytosol. (S)-4-Amino-5-oxopentanoate 4,5-aminomutase (EC 5.4.3.8), no gene assigned.
- NADPH + H+ + L-Glutamyl-tRNA-Glu <-> NADP + L-Glutamate1-semialdehyde + tRNA-Glu in the cytosol. L-glutamate-semialdehyde: NADP+ (EC 1.2.1.70), no gene assigned.
- ATP + L-Glutamate + H+ + tRNA-Glu -> PPi + AMP + L-Glutamyl-tRNA-Glu in the cytosol. L-Glutamate:tRNA(Glu) ligase (AMP-forming) (EC 6.1.1.17, 6.1.1.24), no gene assigned.
- ADP + H+ + Adenosyl cobinamide phosphate -> ATP + Adenosyl cobinamide in the cytosol. Adenosyl cobinamide kinase (EC 2.7.1.156), no gene assigned.
- H2O + Adenosyl cobinamide -> 1-Aminopropan-2-ol + Adenosylcobyric acid in the cytosol. adenosylcobinamide amidohydrolase (EC 3.5.1.90), no gene assigned.
- Triphosphate + Adenosyl cobinamide -> ATP + Cobinamide in the cytosol. ATP:cobinamide Cobeta-adenosyltransferase (EC 2.5.1.17), no gene assigned.
- GTP + H+ + Adenosyl cobinamide phosphate <-> PPi + Adenosylcobinamide-GDP in the cytosol. Adenosyl cobinamide phosphate guanyltransferase (EC 2.7.7.62), no gene assigned.
- Cobalt-precorrin 2 -> 2 H+ + Co2+ + Sirohydrochlorin in the cytosol. sirohydrochlorin cobalt-lyase (EC 4.99.1.3), no gene assigned.
- GDP + H+ + Adenosyl cobinamide phosphate -> GTP + Adenosyl cobinamide in the cytosol. rxn04413 (EC 2.7.1.156), no gene assigned.
- 2 H2O + 2 ATP + 2 L-Glutamine + Hydrogenobyrinate <-> 2 ADP + 2 Phosphate + 2 L-Glutamate + 2 H+ + Hydrogenobyrinate diamide in the cytosol. rxn06887 (EC 6.3.5.9), no gene assigned.
- 2 H2O + 2 ATP + 2 L-Glutamine + Cobyrinate <-> 2 ADP + 2 Phosphate + 2 L-Glutamate + 2 H+ + Cob(II)yrinate diamide in the cytosol. rxn06979 (EC 6.3.1.-), no gene assigned.
- ATP + Cbl <-> Calomide + Triphosphate in the cytosol. cob(I)alamin adenosyltransferase (EC 2.5.1.17), no gene assigned.
- Triphosphate + Adenosyl cobyrinate diamide -> ATP + Cob(I)yrinate diamide in the cytosol. ATP:cob(I)yrinic acid-a,c-diamide Cobeta-adenosyltransferase (EC 2.5.1.17), no gene assigned.
- 2 S-Adenosyl-L-methionine + Precorrin 6B <-> CO2 + 2 S-Adenosyl-homocysteine + 2 H+ + Precorrin 8 in the cytosol. S-Adenosyl-L-methionine:1-precorrin-6Y C5,15-methyltransferase (EC 2.1.1.132), no gene assigned.
- S-Adenosyl-L-methionine + Precorrin 4 <-> S-Adenosyl-homocysteine + H+ + Precorrin 5 in the cytosol. S-adenosyl-L-methionine:precorrin-4 C11 methyltransferase (EC 2.1.1.133), no gene assigned.
- S-Adenosyl-L-methionine + Cobalt-precorrin 4 <-> S-Adenosyl-homocysteine + Cobalt-precorrin 5 in the cytosol. cobalt-precorrin-4 methyltransferase (EC 2.1.1.133), no gene assigned.
- S-Adenosyl-homocysteine + H+ + Cobalt-precorrin 7 -> S-Adenosyl-L-methionine + Cobalt-precorrin 6B in the cytosol. rxn07588 (EC 2.1.1.-, 2.1.1.132), no gene assigned.
- 2 S-Adenosyl-L-methionine + CoproporphyrinogenIII <-> 2 CO2 + 2 L-Methionine + ProtoporphyrinogenIX + 2 5'-Deoxyadenosine in the cytosol. coproporphyrinogen-III:S-adenosyl-L-methionine (EC 1.3.99.22), no gene assigned.

Subsystem: Porphyrin and chlorophyll metabolism